One subsystem of AGORA2 Clostridium perfringens ATCC 13124, a genome-scale metabolic model of Clostridium perfringens ATCC 13124, version 2.01: 179 reactions and 31 genes (part 1 of 2).

- 14-methyl-hexa-decanoyl-ACP + CoA <=> acyl carrier protein + fa12coa,Anteiso-C17:0 CoA Anteisoheptadecanoyl-CoA in the cytosol. 14-methyl-hexa-decanoyl-ACP[acyl-carrier-protein] transferase (EC 2.3.1.180), encoded by g.203.peg.880.
- 2-methylbutanoyl-CoA(4-) + acyl carrier protein <=> 2-methylbutanoyl-ACP,2-methylbutyryl-ACP + CoA in the cytosol. 2-methylbutanoyl-CoA[acyl-carrier-protein] transferase (EC 2.3.1.180), encoded by g.203.peg.880.
- 12-methyl-tetra-decanoyl-ACP + CoA <=> acyl carrier protein + fa4coa,Anteiso-C15:0 CoA Anteisopentadecanoyl-CoA in the cytosol. 12-methyl-tetra-decanoyl-ACP[acyl-carrier-protein] transferase (EC 2.3.1.180), encoded by g.203.peg.880.
- acyl carrier protein + isobutyryl-CoA(4-) <=> 2-methylpropionyl-ACP,isobutyryl-ACP + CoA in the cytosol. 2-methylpropionyl-CoA[acyl-carrier-protein] transferase (EC 2.3.1.180), encoded by g.203.peg.880.
- 14-methyl-pentadecanoyl-ACP + CoA <=> acyl carrier protein + fa6coa,Iso-C16:0 CoA Isohexadecanoyl-CoA in the cytosol. 14-methyl-pentadecanoyl-ACP[acyl-carrier-protein] transferase (EC 2.3.1.180), encoded by g.203.peg.880.
- 15-methyl-hexa-decanoyl-ACP + CoA <=> acyl carrier protein + fa11coa, Iso-C17:0 CoA Isoheptadecanoyl-CoA in the cytosol. 15-methyl-hexa-decanoyl-ACP[acyl-carrier-protein] transferase (EC 2.3.1.180), encoded by g.203.peg.880.
- 13-methyl-tetra-decanoyl-ACP + CoA <=> acyl carrier protein + fa3coa,Iso-C15:0 CoA Isopentadecanoyl-CoA in the cytosol. 13-methyl-tetra-decanoyl-ACP[acyl-carrier-protein] transferase (EC 2.3.1.180), encoded by g.203.peg.880.
- 12-methyl-tridecanoyl-ACP + CoA <=> acyl carrier protein + fa1coa,Iso-C14:0 CoA Isotetradecanoyl-CoA in the cytosol. 12-methyl-tridecanoyl-ACP[acyl-carrier-protein] transferase (EC 2.3.1.180), encoded by g.203.peg.880.
- acyl carrier protein + Isovaleryl-CoA <=> 3-methylbutanoyl-ACP,isovaleryl-ACP + CoA in the cytosol. 3-methylbutanoyl-CoA[acyl-carrier-protein] transferase (EC 2.3.1.180), encoded by g.203.peg.880.
- CoA + Palmitoyl-ACP (n-C16:0ACP) <=> acyl carrier protein + Palmitoyl-CoA (n-C16:0CoA) in the cytosol. hexadecanoyl-ACP[acyl-carrier-protein] transferase (EC 2.3.1.180), encoded by g.203.peg.880.
- CoA + Octadecanoyl-ACP (n-C18:0ACP) <=> acyl carrier protein + Stearoyl-CoA (n-C18:0CoA) in the cytosol. stearyl-ACP[acyl-carrier-protein] transferase (EC 2.3.1.180), encoded by g.203.peg.880.
- CoA + Myristoyl-ACP (n-C14:0ACP) <=> acyl carrier protein + Tetradecanoyl-CoA (n-C14:0CoA) in the cytosol. tetradecanoyl-ACP[acyl-carrier-protein] transferase (EC 2.3.1.180), encoded by g.203.peg.880.
- 1-tetradecanoyl-sn-glycerol 3-phosphate + Tetradecanoyl-CoA (n-C14:0CoA) => CoA + 1,2-ditetradecanoyl-sn-glycerol 3-phosphate in the cytosol. myristoyl-1-acylglycerol-3-phosphate O-acyltransferase (EC 2.3.1.51), encoded by g.203.peg.238 or g.203.peg.330.
- CTP + H+ + 1,2-ditetradecanoyl-sn-glycerol 3-phosphate => CDP-1,2-ditetradecanoylglycerol + Diphosphate in the cytosol. CDP-diacylglycerol synthetase (n-C14:0) (EC 2.7.7.41), encoded by g.203.peg.479.
- CDP-1,2-ditetradecanoylglycerol + Glycerol 3-phosphate => CMP + H+ + Phosphatidylglycerophosphate (ditetradecanoyl, n-C14:0) in the cytosol. Phosphatidylglycerol synthase (n-C14:0) (EC 2.7.8.5), encoded by g.203.peg.41 or g.203.peg.2045.
- CDP-1,2-ditetradecanoylglycerol + L-serine => CMP + H+ + phosphatidylserine (ditetradecanoyl, n-C14:0) in the cytosol. Phosphatidylserine syntase (n-C14:0) (EC 2.7.8.8), encoded by g.203.peg.618.
- H+ + phosphatidylserine (ditetradecanoyl, n-C14:0) => CO2 + phosphatidylethanolamine (ditetradecanoyl, n-C14:0) in the cytosol. Phosphatidylserine decarboxylase (n-C14:0) (EC 4.1.1.65), encoded by g.203.peg.1540.
- 1-octadecanoyl-sn-glycerol 3-phosphate + Stearoyl-CoA (n-C18:0CoA) => CoA + 1,2-dioctadecanoyl-sn-glycerol 3-phosphate in the cytosol. stearoyl-1-acylglycerol-3-phosphate O-acyltransferase (EC 2.3.1.51), encoded by g.203.peg.330 or g.203.peg.238.
- CTP + H+ + 1,2-dioctadecanoyl-sn-glycerol 3-phosphate => CDP-1,2-dioctadecanoylglycerol + Diphosphate in the cytosol. CDP-diacylglycerol synthetase (n-C18:0) (EC 2.7.7.41), encoded by g.203.peg.479.
- CDP-1,2-dioctadecanoylglycerol + Glycerol 3-phosphate => CMP + H+ + Phosphatidylglycerophosphate (dioctadecanoyl, n-C18:0) in the cytosol. Phosphatidylglycerol synthase (n-C18:0) (EC 2.7.8.5), encoded by g.203.peg.2045 or g.203.peg.41.
- H2O + Phosphatidylglycerophosphate (dioctadecanoyl, n-C18:0) => Phosphatidylglycerol (dioctadecanoyl, n-C18:0) + phosphate in the cytosol. phosphatidylglycerol phosphate phosphatase (n-C18:0) (EC 3.1.3.27), no gene assigned.
- 2 Phosphatidylglycerol (dioctadecanoyl, n-C18:0) <=> cardiolipin (tetraoctadecanoyl, n-C18:0) + Glycerol in the cytosol. stearoyl-cardiolipin synthase (EC 2.7.8.-), encoded by g.203.peg.2755 or g.203.peg.201 or g.203.peg.2081.
- 2 Phosphatidylglycerol (ditetradecanoyl, n-C14:0) <=> cardiolipin (tetratetradecanoyl, n-C14:0) + Glycerol in the cytosol. myristoyl-cardiolipin synthase (EC 2.7.8.-), encoded by g.203.peg.2081 or g.203.peg.201 or g.203.peg.2755.
- 2 Phosphatidylglycerol (dihexadecanoyl, n-C16:0) <=> cardiolipin (tetrahexadecanoyl, n-C16:0) + Glycerol in the cytosol. palmitoyl-cardiolipin synthase (EC 2.7.8.-), encoded by g.203.peg.2081 or g.203.peg.201 or g.203.peg.2755.
- 2 Phosphatidylglycerol (12-methyl-tetradecanoyl, anteiso-C15) <=> cardiolipin (12-methyl-tetradecanoyl, anteiso-C15) + Glycerol in the cytosol. anteisopentadecanoyl-cardiolipin synthase (EC 2.7.8.-), encoded by g.203.peg.2081 or g.203.peg.2755 or g.203.peg.201.
- 2 Phosphatidylglycerol (14-methyl-hexadecanoyl, anteiso-C17) <=> cardiolipin (14-methyl-hexadecanoyl, anteiso-C17) + Glycerol in the cytosol. anteisoheptadecanoyl-cardiolipin synthase (EC 2.7.8.-), encoded by g.203.peg.2755 or g.203.peg.201 or g.203.peg.2081.
- 2 Phosphatidylglycerol (12-methyltridecanoyl, iso-C14) <=> cardiolipin (12-methyl-tridecanoyl, iso-C14) + Glycerol in the cytosol. isotetradecanoyl-cardiolipin synthase (EC 2.7.8.-), encoded by g.203.peg.2081 or g.203.peg.201 or g.203.peg.2755.
- 2 Phosphatidylglycerol (13-methyltetradecanoyl, iso-C15) <=> cardiolipin (13-methyl-tetradecanoyl, iso-C15) + Glycerol in the cytosol. isopentadecanoyl-cardiolipin synthase (EC 2.7.8.-), encoded by g.203.peg.2081 or g.203.peg.2755 or g.203.peg.201.
- 2 Phosphatidylglycerol (14-methylpentadecanoyl, iso-C16) <=> cardiolipin (14-methyl-pentadecanoyl, iso-C16) + Glycerol in the cytosol. isohexadecanoyl-cardiolipin synthase (EC 2.7.8.-), encoded by g.203.peg.2081 or g.203.peg.201 or g.203.peg.2755.
- 2 Phosphatidylglycerol (15-methyl-hexadecanoyl, iso-C17) <=> cardiolipin (15-methyl-hexadecanoyl, iso-C17) + Glycerol in the cytosol. isoheptadecanoyl-cardiolipin synthase (EC 2.7.8.-), encoded by g.203.peg.201 or g.203.peg.2755 or g.203.peg.2081.
- Glycerol => 3-Hydroxypropanal + H2O in the cytosol. Glycerol dehydratase (EC 4.2.1.30), encoded by g.203.peg.487 or g.203.peg.397 or g.203.peg.670.
- 3-Hydroxypropanal + H+ + NADH <=> Propane-1,3-diol + NAD+ in the cytosol. 1,3-propanediol dehydrogenase, reversible (EC 1.1.1.202), encoded by g.203.peg.40 or g.203.peg.40.
- Glycerol + NAD+ => glycerone + H+ + NADH in the cytosol. Glycerol dehydrogenase (EC 1.1.1.6), encoded by g.203.peg.2750 or g.203.peg.2750.
- ATP + glycerone => ADP + Dihydroxyacetone phosphate + H+ in the cytosol. dihydroxyacetone kinase (EC 2.7.1.29), encoded by g.203.peg.2007 or (g.203.peg.69 or g.203.peg.2115).
- Glycerol 3-phosphate + NAD+ <=> Dihydroxyacetone phosphate + H+ + NADH in the cytosol. Glycerol-3-Phosphate Dehydrogenase (NAD) (EC 1.1.1.94), encoded by g.203.peg.1039 or g.203.peg.1039.
- Glycerol <=> H2O + (S)-lactaldehyde in the cytosol. Glycerol hydro-lyase (EC 4.2.1.30), encoded by g.203.peg.487 or g.203.peg.397 or g.203.peg.670.
- ATP + Glycerol => ADP + Glycerol 3-phosphate + H+ in the cytosol. Glycerol Kinase (EC 2.7.1.30), encoded by g.203.peg.1695.
- Dodecanoyl-ACP (n-C12:0ACP) + Glycerol 3-phosphate => 1-acyl-sn-glycerol 3-phosphate(2-) + acyl carrier protein in the cytosol. glycerol-3-phosphate acyltransferase (C12:0) (EC 2.3.1.15), encoded by g.203.peg.1159 and unknown gene.
- 1-acyl-sn-glycerol 3-phosphate(2-) + Dodecanoyl-ACP (n-C12:0ACP) => acyl carrier protein + 1,2-didodecanoyl-sn-glycerol 3-phosphate in the cytosol. 1-tetradecanoyl-sn-glycerol 3-phosphate O-acyltransferase (n-C12:0) (EC 2.3.1.51), encoded by g.203.peg.238 or g.203.peg.330.
- CTP + H+ + 1,2-didodecanoyl-sn-glycerol 3-phosphate => CDP-1,2-didodecanoylglycerol + Diphosphate in the cytosol. CDP-diacylglycerol synthetase (n-C12:0) (EC 2.7.7.41), encoded by g.203.peg.479.
- CDP-1,2-didodecanoylglycerol + Glycerol 3-phosphate => CMP + H+ + Phosphatidylglycerophosphate (didodecanoyl, n-C12:0) in the cytosol. Phosphatidylglycerol synthase (n-C12:0) (EC 2.7.8.5), encoded by g.203.peg.41 or g.203.peg.2045.
- CDP-1,2-didodecanoylglycerol + L-serine => CMP + H+ + phosphatidylserine (didodecanoyl, n-C12:0) in the cytosol. Phosphatidylserine syntase (n-C12:0) (EC 2.7.8.8), encoded by g.203.peg.618.
- H+ + phosphatidylserine (didodecanoyl, n-C12:0) => CO2 + phosphatidylethanolamine (didodecanoyl, n-C12:0) in the cytosol. Phosphatidylserine decarboxylase (n-C12:0) (EC 4.1.1.65), encoded by g.203.peg.1540.
- 1-acyl-sn-glycerol 3-phosphate(2-) + H2O => laurate + Glycerol 3-phosphate + H+ in the cytosol. Lysophospholipase L1 (2-acylglycerophosphotidate, n-C12:0) (EC 3.1.1.5), encoded by g.203.peg.1042 or g.203.peg.515.
- Glycerol 3-phosphate + Myristoyl-ACP (n-C14:0ACP) => 1-tetradecanoyl-sn-glycerol 3-phosphate + acyl carrier protein in the cytosol. glycerol-3-phosphate acyltransferase (C14:0) (EC 2.3.1.15), encoded by g.203.peg.1159 and unknown gene.
- 1-tetradecanoyl-sn-glycerol 3-phosphate + Myristoyl-ACP (n-C14:0ACP) => acyl carrier protein + 1,2-ditetradecanoyl-sn-glycerol 3-phosphate in the cytosol. 1-tetradecanoyl-sn-glycerol 3-phosphate O-acyltransferase (n-C14:0) (EC 2.3.1.51), encoded by g.203.peg.238 or g.203.peg.330.
- 1-tetradecanoyl-sn-glycerol 3-phosphate + H2O => Glycerol 3-phosphate + H+ + tetradecanoate (n-C14:0) in the cytosol. Lysophospholipase L1 (2-acylglycerophosphotidate, n-C14:0) (EC 3.1.1.5), encoded by g.203.peg.1042 or g.203.peg.515.
- Glycerol 3-phosphate + cis-tetradec-7-enoyl-[acyl-carrier protein] (n-C14:1) => 1-tetradec-7-enoyl-sn-glycerol 3-phosphate + acyl carrier protein in the cytosol. glycerol-3-phosphate acyltransferase (C14:1) (EC 2.3.1.15), encoded by g.203.peg.1159 and unknown gene.
- 1-tetradec-7-enoyl-sn-glycerol 3-phosphate + cis-tetradec-7-enoyl-[acyl-carrier protein] (n-C14:1) => acyl carrier protein + 1,2-ditetradec-7-enoyl-sn-glycerol 3-phosphate in the cytosol. 1-tetradec-7-enoyl-sn-glycerol 3-phosphate O-acyltransferase (n-C14:1) (EC 2.3.1.51), encoded by g.203.peg.330 or g.203.peg.238.
- CTP + H+ + 1,2-ditetradec-7-enoyl-sn-glycerol 3-phosphate => CDP-1,2-ditetradec-7-enoylglycerol + Diphosphate in the cytosol. CDP-diacylglycerol synthetase (n-C14:1) (EC 2.7.7.41), encoded by g.203.peg.479.
- CDP-1,2-ditetradec-7-enoylglycerol + Glycerol 3-phosphate => CMP + H+ + Phosphatidylglycerophosphate (ditetradec-7-enoyl, n-C14:1) in the cytosol. Phosphatidylglycerol synthase (n-C14:1) (EC 2.7.8.5), encoded by g.203.peg.2045 or g.203.peg.41.
- CDP-1,2-ditetradec-7-enoylglycerol + L-serine => CMP + H+ + phosphatidylserine (ditetradec-7-enoyl, n-C14:1) in the cytosol. Phosphatidylserine syntase (n-C14:1) (EC 2.7.8.8), encoded by g.203.peg.618.
- H+ + phosphatidylserine (ditetradec-7-enoyl, n-C14:1) => CO2 + phosphatidylethanolamine (ditetradec-7-enoyl, n-C14:1) in the cytosol. Phosphatidylserine decarboxylase (n-C14:1) (EC 4.1.1.65), encoded by g.203.peg.1540.
- 1-tetradec-7-enoyl-sn-glycerol 3-phosphate + H2O => Glycerol 3-phosphate + H+ + tetradecenoate (n-C14:1) in the cytosol. Lysophospholipase L1 (2-acylglycerophosphotidate, n-C14:1) (EC 3.1.1.5), encoded by g.203.peg.1042 or g.203.peg.515.
- Glycerol 3-phosphate + Palmitoyl-ACP (n-C16:0ACP) => 1-hexadecanoyl-sn-glycerol 3-phosphate + acyl carrier protein in the cytosol. glycerol-3-phosphate acyltransferase (C16:0) (EC 2.3.1.15), encoded by g.203.peg.1159 and unknown gene.
- 1-hexadecanoyl-sn-glycerol 3-phosphate + Palmitoyl-CoA (n-C16:0CoA) => CoA + 1,2-dihexadecanoyl-sn-glycerol 3-phosphate in the cytosol. palmitoyl-1-acylglycerol-3-phosphate O-acyltransferase (EC 2.3.1.51), encoded by g.203.peg.238 or g.203.peg.330.
- CTP + H+ + 1,2-dihexadecanoyl-sn-glycerol 3-phosphate => CDP-1,2-dihexadecanoylglycerol + Diphosphate in the cytosol. CDP-diacylglycerol synthetase (n-C16:0) (EC 2.7.7.41), encoded by g.203.peg.479.
- CDP-1,2-dihexadecanoylglycerol + Glycerol 3-phosphate => CMP + H+ + Phosphatidylglycerophosphate (dihexadecanoyl, n-C16:0) in the cytosol. Phosphatidylglycerol synthase (n-C16:0) (EC 2.7.8.5), encoded by g.203.peg.2045 or g.203.peg.41.
- CDP-1,2-dihexadecanoylglycerol + L-serine => CMP + H+ + phosphatidylserine (dihexadecanoyl, n-C16:0) in the cytosol. Phosphatidylserine syntase (n-C16:0) (EC 2.7.8.8), encoded by g.203.peg.618.
- H+ + phosphatidylserine (dihexadecanoyl, n-C16:0) => CO2 + phosphatidylethanolamine (dihexadecanoyl, n-C16:0) in the cytosol. Phosphatidylserine decarboxylase (n-C16:0) (EC 4.1.1.65), encoded by g.203.peg.1540.
- 1-hexadecanoyl-sn-glycerol 3-phosphate + Palmitoyl-ACP (n-C16:0ACP) => acyl carrier protein + 1,2-dihexadecanoyl-sn-glycerol 3-phosphate in the cytosol. 1-hexadecanoyl-sn-glycerol 3-phosphate O-acyltransferase (n-C16:0) (EC 2.3.1.51), encoded by g.203.peg.330 or g.203.peg.238.
- 1-hexadecanoyl-sn-glycerol 3-phosphate + H2O => Glycerol 3-phosphate + H+ + Hexadecanoate (n-C16:0) in the cytosol. Lysophospholipase L1 (2-acylglycerophosphotidate, n-C16:0) (EC 3.1.1.5), encoded by g.203.peg.1042 or g.203.peg.515.
- Glycerol 3-phosphate + cis-hexadec-9-enoyl-[acyl-carrier protein] (n-C16:1) => 1-hexadec-9-enoyl-sn-glycerol 3-phosphate + acyl carrier protein in the cytosol. glycerol-3-phosphate acyltransferase (C16:1) (EC 2.3.1.15), encoded by g.203.peg.1159 and unknown gene.
- 1-hexadec-9-enoyl-sn-glycerol 3-phosphate + cis-hexadec-9-enoyl-[acyl-carrier protein] (n-C16:1) => acyl carrier protein + 1,2-dihexadec-9-enoyl-sn-glycerol 3-phosphate in the cytosol. 1-hexadec-7-enoyl-sn-glycerol 3-phosphate O-acyltransferase (n-C16:1) (EC 2.3.1.51), encoded by g.203.peg.238 or g.203.peg.330.
- CTP + H+ + 1,2-dihexadec-9-enoyl-sn-glycerol 3-phosphate => CDP-1,2-dihexadec-9-enoylglycerol + Diphosphate in the cytosol. CDP-diacylglycerol synthetase (n-C16:1) (EC 2.7.7.41), encoded by g.203.peg.479.
- CDP-1,2-dihexadec-9-enoylglycerol + Glycerol 3-phosphate => CMP + H+ + Phosphatidylglycerophosphate (dihexadec-9-enoyl, n-C16:1) in the cytosol. Phosphatidylglycerol synthase (n-C16:1) (EC 2.7.8.5), encoded by g.203.peg.2045 or g.203.peg.41.
- CDP-1,2-dihexadec-9-enoylglycerol + L-serine => CMP + H+ + phosphatidylserine (dihexadec-9-enoyl, n-C16:1) in the cytosol. Phosphatidylserine syntase (n-C16:1) (EC 2.7.8.8), encoded by g.203.peg.618.
- H+ + phosphatidylserine (dihexadec-9-enoyl, n-C16:1) => CO2 + phosphatidylethanolamine (dihexadec-9enoyl, n-C16:1) in the cytosol. Phosphatidylserine decarboxylase (n-C16:1) (EC 4.1.1.65), encoded by g.203.peg.1540.
- 1-hexadec-9-enoyl-sn-glycerol 3-phosphate + H2O => Glycerol 3-phosphate + H+ + Hexadecenoate (n-C16:1) in the cytosol. Lysophospholipase L1 (2-acylglycerophosphotidate, n-C16:1) (EC 3.1.1.5), encoded by g.203.peg.1042 or g.203.peg.515.
- Glycerol 3-phosphate + Octadecanoyl-ACP (n-C18:0ACP) => 1-octadecanoyl-sn-glycerol 3-phosphate + acyl carrier protein in the cytosol. glycerol-3-phosphate acyltransferase (C18:0) (EC 2.3.1.15), encoded by unknown gene and g.203.peg.1159.
- 1-octadecanoyl-sn-glycerol 3-phosphate + Octadecanoyl-ACP (n-C18:0ACP) => acyl carrier protein + 1,2-dioctadecanoyl-sn-glycerol 3-phosphate in the cytosol. 1-octadecanoyl-sn-glycerol 3-phosphate O-acyltransferase (n-C18:0) (EC 2.3.1.51), encoded by g.203.peg.238 or g.203.peg.330.
- H2O + 1,2-dioctadecanoyl-sn-glycerol 3-phosphate => 1,2-Diacyl-sn-glycerol (dioctadecanoyl, n-C18:0) + phosphate in the cytosol. Phosphatidate phosphatase (n-C18:0) (EC 3.1.3.4), no gene assigned.
- 1,2-Diacyl-sn-glycerol (dioctadecanoyl, n-C18:0) + ATP => ADP + H+ + 1,2-dioctadecanoyl-sn-glycerol 3-phosphate in the cytosol. diacylglycerol kinase (n-C18:0) (EC 2.7.1.107), encoded by g.203.peg.1823.
- 1-octadecanoyl-sn-glycerol 3-phosphate + H2O => Glycerol 3-phosphate + H+ + octadecanoate (n-C18:0) in the cytosol. Lysophospholipase L1 (2-acylglycerophosphotidate, n-C18:0) (EC 3.1.1.5), encoded by g.203.peg.1042 or g.203.peg.515.
- Glycerol 3-phosphate + cis-octadec-11-enoyl-[acyl-carrier protein] (n-C18:1) => 1-octadec-11-enoyl-sn-glycerol 3-phosphate + acyl carrier protein in the cytosol. glycerol-3-phosphate acyltransferase (C18:1) (EC 2.3.1.15), encoded by g.203.peg.1159 and unknown gene.
- 1-octadec-11-enoyl-sn-glycerol 3-phosphate + cis-octadec-11-enoyl-[acyl-carrier protein] (n-C18:1) => acyl carrier protein + 1,2-dioctadec-11-enoyl-sn-glycerol 3-phosphate in the cytosol. 1-octadec-7-enoyl-sn-glycerol 3-phosphate O-acyltransferase (n-C18:1) (EC 2.3.1.51), encoded by g.203.peg.238 or g.203.peg.330.
- CTP + H+ + 1,2-dioctadec-11-enoyl-sn-glycerol 3-phosphate => CDP-1,2-dioctadec-11-enoylglycerol + Diphosphate in the cytosol. CDP-diacylglycerol synthetase (n-C18:1) (EC 2.7.7.41), encoded by g.203.peg.479.
- CDP-1,2-dioctadec-11-enoylglycerol + Glycerol 3-phosphate => CMP + H+ + Phosphatidylglycerophosphate (dioctadec-11-enoyl, n-C18:1) in the cytosol. Phosphatidylglycerol synthase (n-C18:1) (EC 2.7.8.5), encoded by g.203.peg.2045 or g.203.peg.41.
- CDP-1,2-dioctadec-11-enoylglycerol + L-serine => CMP + H+ + phosphatidylserine (dioctadec-11-enoyl, n-C18:1) in the cytosol. Phosphatidylserine syntase (n-C18:1) (EC 2.7.8.8), encoded by g.203.peg.618.
- H+ + phosphatidylserine (dioctadec-11-enoyl, n-C18:1) => CO2 + phosphatidylethanolamine (dioctadec-11-enoyl, n-C18:1) in the cytosol. Phosphatidylserine decarboxylase (n-C18:1) (EC 4.1.1.65), encoded by g.203.peg.1540.
- 1-octadec-11-enoyl-sn-glycerol 3-phosphate + H2O => Glycerol 3-phosphate + H+ + octadecenoate (n-C18:1) in the cytosol. Lysophospholipase L1 (2-acylglycerophosphotidate, n-C18:1) (EC 3.1.1.5), encoded by g.203.peg.1042 or g.203.peg.515.
- fa4coa,Anteiso-C15:0 CoA Anteisopentadecanoyl-CoA + Glycerol 3-phosphate + H+ => 1-anteisopentadecanoyl-sn-glycerol 3-phosphate (12-methyl-tetradecanoyl, anteiso-C15) + CoA in the cytosol. anteisopentadecanoyl-glycerol-3-phosphate O-acyltransferase (EC 2.3.1.15), encoded by g.203.peg.1159 and unknown gene.
- 1-anteisopentadecanoyl-sn-glycerol 3-phosphate (12-methyl-tetradecanoyl, anteiso-C15) + fa4coa,Anteiso-C15:0 CoA Anteisopentadecanoyl-CoA => CoA + H+ + 1,2-dianteisopentadecanoyl-sn-glycerol 3-phosphate (12-methyl-tetradecanoyl, anteiso-C15) in the cytosol. anteisopentadecanoyl-1-acylglycerol-3-phosphate O-acyltransferase (EC 2.3.1.51), encoded by g.203.peg.330 or g.203.peg.238.
- CTP + H+ + 1,2-dianteisopentadecanoyl-sn-glycerol 3-phosphate (12-methyl-tetradecanoyl, anteiso-C15) => CDP-1,2-dianteisopentadecanoylglycerol (12-methyl-tetradecanoyl, anteiso-C15) + Diphosphate in the cytosol. anteisopentadecanoyl-phosphatidate cytidylyltransferase (EC 2.7.7.41), encoded by g.203.peg.479.
- CDP-1,2-dianteisopentadecanoylglycerol (12-methyl-tetradecanoyl, anteiso-C15) + Glycerol 3-phosphate => CMP + H+ + Phosphatidylglycerophosphate (12-methyl-tetradecanoyl, anteiso-C15) in the cytosol. anteisopentadecanoyl-CDPdiacylglycerolsn-glycerol-3-phosphate 3-phosphatidyltransferase (EC 2.7.8.5), encoded by g.203.peg.41 or g.203.peg.2045.
- CDP-1,2-dianteisopentadecanoylglycerol (12-methyl-tetradecanoyl, anteiso-C15) + L-serine => CMP + H+ + Phosphatidylserine (12-methyl-tetradecanoyl, anteiso-C15) in the cytosol. anteisopentadecanoyl-CDPdiacylglycerol-serine O-phosphatidyltransferase (EC 2.7.8.8), encoded by g.203.peg.618.
- H+ + Phosphatidylserine (12-methyl-tetradecanoyl, anteiso-C15) => CO2 + Phosphatidylethanolamine (12-methyl-tetradecanoyl, anteiso-C15) in the cytosol. anteisopentadecanoyl-phosphatidylserine decarboxylase (EC 4.1.1.65), encoded by g.203.peg.1540.
- fa12coa,Anteiso-C17:0 CoA Anteisoheptadecanoyl-CoA + Glycerol 3-phosphate => 1-anteisoheptadecanoyl-sn-glycerol 3-phosphate (14-methyl-hexadecanoyl, anteiso-C17) + CoA in the cytosol. anteisoheptadecanoyl-glycerol-3-phosphate O-acyltransferase (EC 2.3.1.15), encoded by g.203.peg.1159 and unknown gene.
- 1-anteisoheptadecanoyl-sn-glycerol 3-phosphate (14-methyl-hexadecanoyl, anteiso-C17) + fa12coa,Anteiso-C17:0 CoA Anteisoheptadecanoyl-CoA => CoA + 1,2-dianteisoheptadecanoyl-sn-glycerol 3-phosphate (14-methyl-hexadecanoyl, anteiso-C17) in the cytosol. anteisoheptadecanoyl-1-acylglycerol-3-phosphate O-acyltransferase (EC 2.3.1.51), encoded by g.203.peg.330 or g.203.peg.238.
- CTP + H+ + 1,2-dianteisoheptadecanoyl-sn-glycerol 3-phosphate (14-methyl-hexadecanoyl, anteiso-C17) => CDP-1,2-dianteisoheptadecanoylglycerol (14-methyl-hexadecanoyl, anteiso-C17) + Diphosphate in the cytosol. anteisoheptadecanoyl-phosphatidate cytidylyltransferase (EC 2.7.7.41), encoded by g.203.peg.479.
- CDP-1,2-dianteisoheptadecanoylglycerol (14-methyl-hexadecanoyl, anteiso-C17) + Glycerol 3-phosphate => CMP + H+ + Phosphatidylglycerophosphate (14-methyl-hexadecanoyl, anteiso-C17) in the cytosol. anteisoheptadecanoyl-CDPdiacylglycerolsn-glycerol-3-phosphate 3-phosphatidyltransferase (EC 2.7.8.5), encoded by g.203.peg.41 or g.203.peg.2045.
- H2O + Phosphatidylglycerophosphate (14-methyl-hexadecanoyl, anteiso-C17) => Phosphatidylglycerol (14-methyl-hexadecanoyl, anteiso-C17) + phosphate in the cytosol. anteisoheptadecanoyl-Phosphatidylglycerophosphate phosphohydrolase (EC 3.1.3.27), no gene assigned.
- CDP-1,2-dianteisoheptadecanoylglycerol (14-methyl-hexadecanoyl, anteiso-C17) + L-serine => CMP + H+ + Phosphatidylserine (14-methyl-hexadecanoyl, anteiso-C17) in the cytosol. anteisoheptadecanoyl-CDPdiacylglycerol-serine O-phosphatidyltransferase (EC 2.7.8.8), encoded by g.203.peg.618.

Subsystem: Glycerophospholipid metabolism